A KEGG organism pathway
Organism: Aeromonas hydrophila YL17 (Prokaryotes > Bacteria > other Gammaproteobacteria > Aeromonas)
Genes are placed on KEGG's reference pathway by orthology. The organism may not use every step.

Interactions and regulation (reference wiring, genes placed by orthology):
* Key: -> activation, -| inhibition, => induced expression, =| repressed expression, --- binding, -+- dissociation, ..> indirect effect, -/- lost interaction, ... state change.
* AI20_03225 [qseC] -> AI20_03230 [qseB]; AI20_19425 [kdpE]; AI20_20745 [glrR] (phosphorylation)
* AI20_20735 [glrK] -> AI20_20745 [glrR] (phosphorylation)
* AI20_15830 [luxS] is linked to R-THMF (relation type not given)

Genes:
* AI20_15830: S-ribosylhomocysteinase [K07173; EC 4.4.1.21]
* AI20_00220: RNA-binding protein hfq [K03666]
* AI20_14625: RNA chaperone Hfq [K03666]
* AI20_01620: TetR family transcriptional regulator [K10913]
* AI20_04835: anthranilate synthase [K01657; EC 4.1.3.27]
* AI20_04830: anthranilate synthase subunit II [K01658; EC 4.1.3.27]
* AI20_12670: peptidase M23 [K08642; EC 3.4.24.-]
* AI20_10820: phospho-2-dehydro-3-deoxyheptonate aldolase [K01626; EC 2.5.1.54]
* AI20_07130: phospho-2-dehydro-3-deoxyheptonate aldolase [K01626; EC 2.5.1.54]
* AI20_05775: phospho-2-dehydro-3-deoxyheptonate aldolase [K01626; EC 2.5.1.54]
* AI20_04455: phospho-2-dehydro-3-deoxyheptonate aldolase [K01626; EC 2.5.1.54]
* AI20_03225: histidine kinase [K07645; EC 2.7.13.3]
* AI20_03230: XRE family transcriptional regulator [K07666]
* AI20_20735: histidine kinase [K07711; EC 2.7.13.3]
* AI20_20745: response regulator GlrR [K07715]
* AI20_19425: two-component system response regulator [K07667]
* AI20_01890: decarboxylase [K01580; EC 4.1.1.15]
* AI20_21115: ABC transporter substrate-binding protein [K02055]
* AI20_21100: ABC transporter permease [K02053]
* AI20_00120: spermidine/putrescine ABC transporter permease [K02053]
* AI20_21105: ABC transporter permease [K02054]
* AI20_00130: spermidine/putrescine ABC transporter permease [K02054]
* AI20_21095: ABC transporter ATP-binding protein [K02052]
* AI20_00135: polyamine ABC transporter ATP-binding protein [K02052]
* AI20_18960: leucine ABC transporter subunit substrate-binding protein LivK [K01999]
* AI20_18965: branched-chain amino acid transporter permease subunit LivH [K01997]
* livM (AI20_18970): branched-chain amino acid ABC transporter permease [K01998]
* livG (AI20_18980): ABC transporter ATP-binding protein [K01995]
* livF (AI20_18985): ABC transporter ATP-binding protein [K01996]
* AI20_10785: peptidase M36 [K20274]
* AI20_09305: type I secretion protein [K20276]
* AI20_15660: long-chain fatty acid--CoA ligase [K01897; EC 6.2.1.3]
* AI20_08050: long-chain fatty acid--CoA ligase [K01897; EC 6.2.1.3]
* AI20_09670: AMP-dependent synthetase [K01897; EC 6.2.1.3]
* AI20_14355: Crp/Fnr family transcriptional regulator [K10914]
* AI20_10010: GTP cyclohydrolase [K01497; EC 3.5.4.25]
* ribD (AI20_02710): bifunctional diaminohydroxyphosphoribosylaminopyrimidine deaminase/5-amino-6-(5-phosphoribosylamino)uracil reductase [K11752; EC 3.5.4.26, 1.1.1.193]
* AI20_04895: multidrug transporter [K18139]
* AI20_06390: peptide ABC transporter substrate-binding protein [K15580]
* AI20_07235: peptide ABC transporter substrate-binding protein [K15580]
* AI20_01075: peptide ABC transporter substrate-binding protein [K15580]
* AI20_05095: peptide ABC transporter substrate-binding protein [K15580]
* oppB (AI20_06395): oligopeptide transporter permease [K15581]
* AI20_06400: peptide ABC transporter permease [K15582]
* oppD (AI20_06405): oligopeptide transporter ATP-binding component [K15583]
* AI20_06410: peptide ABC transporter ATP-binding protein [K10823]
* AI20_06805: nickel ABC transporter substrate-binding protein [K02035]
* AI20_02750: nickel/dipeptide/oligopeptide ABC transporter substrate-binding protein [K02035]
* AI20_03910: peptide ABC transporter substrate-binding protein [K02035]
* AI20_06810: peptide ABC transporter permease [K02033]
* AI20_02755: ABC transporter permease [K02033]
* AI20_03905: peptide ABC transporter permease [K02033]
* AI20_06815: peptide ABC transporter permease [K02034]
* AI20_02760: ABC transporter permease [K02034]
* AI20_03900: peptide ABC transporter permease [K02034]
* AI20_02745: ABC transporter ATP-binding protein [K02031]
* AI20_02220: peptide ABC transporter ATP-binding protein [K02031]
* AI20_03895: sugar ABC transporter ATP-binding protein [K02031]
* AI20_06820: peptide ABC transporter ATP-binding protein [K02031]
* AI20_06825: peptide ABC transporter ATP-binding protein [K02032]
* AI20_02225: peptide ABC transporter substrate-binding protein [K02032]
* AI20_19335: membrane protein insertase YidC [K03217]
* AI20_20870: preprotein translocase subunit SecE [K03073]
* AI20_02830: preprotein translocase subunit SecG [K03075]
* secY (AI20_17815): preprotein translocase subunit SecY [K03076]
* yajC (AI20_10370): preprotein translocase subunit YajC [K03210]
* secA (AI20_21705): preprotein translocase subunit SecA [K03070; EC 7.4.2.8]
* AI20_17590: signal recognition particle-docking protein FtsY [K03110]
* AI20_17985: preprotein translocase subunit SecB [K03071]
* AI20_16010: signal recognition particle [K03106; EC 3.6.5.4]
* AI20_06550: hypothetical protein [K11034]

The pathway described above: Quorum sensing - Aeromonas hydrophila YL17
KEGG pathway ahd02024
Class: Cellular Processes > Cellular community - prokaryotes
